One subsystem of Cup4G11_base (Unsaif/metabolic_modelling_advancements), a genome-scale metabolic model of an organism or community that the file does not name: 3 reactions and 9 genes.
The model file names no subsystems; reactions are grouped by the subsystem or pathway that their identifiers have in BiGG, VMH, KEGG or MetaCyc, so a group may be only a fragment of its pathway.

1. Glycolate oxidase, EC 1.1.3.15
   Glycolate + O2 -> Glyoxylate + Hydrogen peroxide  (cytosol)
   Genes: WP_043343565.1 or WP_043349167.1 or WP_043355342.1 or (WP_043349422.1 and WP_043349427.1 and WP_043349430.1)

2. Glyoxylate oxidase
   Glyoxylate + H2O + NAD+ -> 2 H+ + NADH + Oxalate  (cytosol)
   Genes: WP_043356548.1 or WP_052494949.1

3. Glycine oxidase, EC 1.4.3.19, 1.4.3.3
   Glycine + H2O + O2 -> Glyoxylate + Hydrogen peroxide + Ammonium  (cytosol)
   Genes: WP_043355238.1

Genes: WP_043356548.1, WP_052494949.1, WP_043343565.1, WP_043349167.1, WP_043355342.1, WP_043349422.1, WP_043349427.1, WP_043349430.1, WP_043355238.1

Subsystem: Glyoxylate and dicarboxylate metabolism